A KEGG organism pathway
Organism: Pseudogemmobacter blasticus (Prokaryotes > Bacteria > Alphaproteobacteria > Pseudogemmobacter) (part 6 of 8)
Derived from the reference map by orthology, which does not show that the pathway is active here.

Further reactions:
  CoA <=> Acyl-carrier protein. CoA + Apo-[acyl-carrier protein] <=> Adenosine 3',5'-bisphosphate + Acyl-carrier protein (R01625, EC 2.7.8.7). Catalysed by holo-[acyl-carrier protein] synthase: B6K69_12705.
  Pantetheine 4'-phosphate <=> Dephospho-CoA. Dephospho-CoA + H2O <=> Pantetheine 4'-phosphate + AMP (R03036, EC 3.6.1.9). Catalysed by nucleoside triphosphate diphosphatase: B6K69_01780.
  Acetoacetyl-CoA <=> Acetoacetate. Succinyl-CoA + Acetoacetate <=> Succinate + Acetoacetyl-CoA (R00410, EC 2.8.3.5). Catalysed by 3-oxoacid CoA-transferase subunit A: B6K69_05705; 3-oxoacid CoA-transferase subunit B: B6K69_05710.
  Acetoacetyl-CoA <=> (S)-3-Hydroxybutanoyl-CoA. (S)-3-Hydroxybutanoyl-CoA + NADP+ <=> Acetoacetyl-CoA + NADPH + H+ (R01976, EC 1.1.1.157). Catalysed by 3-hydroxybutyryl-CoA dehydrogenase: B6K69_12810.
  (S)-3-Hydroxybutanoyl-CoA <=> (R)-3-Hydroxybutanoyl-CoA (R03276, EC 5.1.2.3). Catalysed by 3-hydroxyacyl-CoA dehydrogenase / enoyl-CoA hydratase / 3-hydroxybutyryl-CoA epimerase: B6K69_06785.
  (R)-3-Hydroxybutanoyl-CoA <=> Poly-beta-hydroxybutyrate. n (R)-3-Hydroxybutanoyl-CoA <=> Poly-beta-hydroxybutyrate + n CoA (R04254, EC 2.3.1.304). Catalysed by poly[(R)-3-hydroxyalkanoate] polymerase subunit PhaC: B6K69_15240.
  Poly-beta-hydroxybutyrate <=> (R)-3-((R)-3-Hydroxybutanoyloxy)butanoate. Poly-beta-hydroxybutyrate + H2O <=> Poly[(R)-3-hydroxybutanoate]x + (R)-3-((R)-3-Hydroxybutanoyloxy)butanoate (R05118, EC 3.1.1.75). Catalysed by poly(3-hydroxybutyrate) depolymerase: B6K69_15245.
  3-Oxopropanoate <=> beta-Alanine. beta-Alanine + 2-Oxoglutarate <=> 3-Oxopropanoate + L-Glutamate (R00908, EC 2.6.1.19). Catalysed by 4-aminobutyrate aminotransferase: B6K69_05615.
  Methylmalonate <=> (R)-Methylmalonyl-CoA. Methylmalonate + CoA + ATP <=> (R)-Methylmalonyl-CoA + AMP + Diphosphate (R03383, EC 6.2.1.-). Catalysed by malonyl-CoA/methylmalonyl-CoA synthetase: B6K69_13780.
  L-Glutamate <=> L-Glutamine. L-Glutamine + H2O <=> L-Glutamate + Ammonia (R00256, EC 3.5.1.2, 6.3.5.5). Catalysed by carbamoyl-phosphate synthase large subunit: B6K69_14905; carbamoyl-phosphate synthase small subunit: B6K69_16820; phosphoribosylformylglycinamidine synthase subunit PurQ / glutaminase: B6K69_03930.
  L-Glutamate <=> D-Glutamate (R00260, EC 5.1.1.3). Catalysed by glutamate racemase: B6K69_01200.
  2-Oxoglutarate <=> L-Glutamate. 2 L-Glutamate + NADP+ <=> L-Glutamine + 2-Oxoglutarate + NADPH + H+ (R00114, EC 1.4.1.13). Catalysed by glutamate synthase (NADPH) large chain: B6K69_11845; glutamate synthase (NADPH) small chain: B6K69_11830.
  L-Glutamate <=> (S)-1-Pyrroline-5-carboxylate. (S)-1-Pyrroline-5-carboxylate + NAD+ + 2 H2O <=> L-Glutamate + NADH + H+ (R00707, EC 1.2.1.88). Catalysed by RHH-type transcriptional regulator, proline utilization regulon repressor / proline dehydrogenase / delta 1-pyrroline-5-carboxylate dehydrogenase: B6K69_05680.
  2-Oxoglutarate <=> L-Glutamate. L-Glutamate + NAD+ + H2O <=> 2-Oxoglutarate + Ammonia + NADH + H+ (R00243, EC 1.4.1.3). Catalysed by glutamate dehydrogenase (NAD(P)+): B6K69_15185.
  Glyoxylate <=> Glycolate. Glycolate + NADP+ <=> Glyoxylate + NADPH + H+ (R00465, EC 1.1.1.79). Catalysed by glyoxylate/hydroxypyruvate reductase: B6K69_06980.
  (4R)-4-Hydroxy-2-oxoglutarate <=> L-erythro-4-Hydroxyglutamate. L-erythro-4-Hydroxyglutamate + 2-Oxoglutarate <=> (4R)-4-Hydroxy-2-oxoglutarate + L-Glutamate (R05052, EC 2.6.1.1). Catalysed by aspartate aminotransferase: B6K69_05315, B6K69_10535; aspartate aminotransferase: B6K69_08360.
  L-erythro-4-Hydroxyglutamate <=> L-1-Pyrroline-3-hydroxy-5-carboxylate. L-1-Pyrroline-3-hydroxy-5-carboxylate + NAD+ + 2 H2O <=> L-erythro-4-Hydroxyglutamate + NADH + H+ (R04444, EC 1.2.1.88). Catalysed by RHH-type transcriptional regulator, proline utilization regulon repressor / proline dehydrogenase / delta 1-pyrroline-5-carboxylate dehydrogenase: B6K69_05680.
  L-erythro-4-Hydroxyglutamate <=> L-1-Pyrroline-3-hydroxy-5-carboxylate. L-1-Pyrroline-3-hydroxy-5-carboxylate + NADP+ + 2 H2O <=> L-erythro-4-Hydroxyglutamate + NADPH + H+ (R04445, EC 1.2.1.88). Catalysed by RHH-type transcriptional regulator, proline utilization regulon repressor / proline dehydrogenase / delta 1-pyrroline-5-carboxylate dehydrogenase: B6K69_05680.
  L-erythro-4-Hydroxyglutamate <=> L-4-Hydroxyglutamate semialdehyde. L-erythro-4-Hydroxyglutamate + NADH + H+ <=> L-4-Hydroxyglutamate semialdehyde + NAD+ + H2O (R05051, EC 1.2.1.88). Catalysed by RHH-type transcriptional regulator, proline utilization regulon repressor / proline dehydrogenase / delta 1-pyrroline-5-carboxylate dehydrogenase: B6K69_05680.
  (4R)-4-Hydroxy-2-oxoglutarate <=> L-erythro-4-Hydroxyglutamate. D-Aspartate + (4R)-4-Hydroxy-2-oxoglutarate <=> Oxaloacetate + L-erythro-4-Hydroxyglutamate (R05053, EC 2.6.1.21). Catalysed by D-alanine transaminase: B6K69_09765.
  Glyoxylate <=> Glycolate. Glycolate + Acceptor <=> Glyoxylate + Reduced acceptor (R00476, EC 1.1.99.14). Catalysed by glycolate dehydrogenase FAD-linked subunit: B6K69_13975; glycolate dehydrogenase FAD-binding subunit: B6K69_13980; glycolate dehydrogenase iron-sulfur subunit: B6K69_13985.
  L-Serine + Glyoxylate <=> Glycine + Hydroxypyruvate. L-Serine + Pyruvate <=> Hydroxypyruvate + L-Alanine (R00585, EC 2.6.1.51). Catalysed by alanine-glyoxylate transaminase / serine-glyoxylate transaminase / serine-pyruvate transaminase: B6K69_00275.
  Glycine <=> L-2-Amino-3-oxobutanoic acid. Acetyl-CoA + Glycine <=> CoA + L-2-Amino-3-oxobutanoic acid (R00371, EC 2.3.1.29). Catalysed by glycine C-acetyltransferase: B6K69_04640.
  Glycine <=> L-Threonine. L-Threonine <=> Glycine + Acetaldehyde (R00751, EC 4.1.2.48). Catalysed by threonine aldolase: B6K69_14585.
  L-Threonine <=> L-2-Amino-3-oxobutanoic acid. L-Threonine + NAD+ <=> L-2-Amino-3-oxobutanoic acid + NADH + H+ (R01465, EC 1.1.1.103). Catalysed by threonine 3-dehydrogenase: B6K69_04645.
  L-Aspartate <=> D-Aspartate (R00491, EC 5.1.1.13). Catalysed by aspartate racemase: B6K69_01420, B6K69_04940.
  Pyruvate <=> (S)-Lactate. (S)-Lactate + 2 Ferricytochrome c <=> Pyruvate + 2 Ferrocytochrome c + 2 H+ (R00196, EC 1.1.2.3). Catalysed by L-lactate dehydrogenase (cytochrome): lldD (B6K69_13380).
  Acetate <=> Acetyl adenylate. ATP + Acetate <=> Diphosphate + Acetyl adenylate (R00316, EC 6.2.1.1). Catalysed by acetyl-CoA synthetase: B6K69_07125.
  Acetyl adenylate <=> Acetyl-CoA. Acetyl adenylate + CoA <=> AMP + Acetyl-CoA (R00236, EC 6.2.1.1). Catalysed by acetyl-CoA synthetase: B6K69_07125.
  Acetaldehyde <=> Acetate. Acetaldehyde + NAD+ + H2O <=> Acetate + NADH + H+ (R00710, EC 1.2.1.3). Catalysed by aldehyde dehydrogenase (NAD+): B6K69_00150, B6K69_09005, B6K69_13225, B6K69_16785.
  Methylphosphonate <=> alpha-D-Ribose 1-methylphosphonate 5-triphosphate. ATP + Methylphosphonate <=> alpha-D-Ribose 1-methylphosphonate 5-triphosphate + Adenine (R10185, EC 2.7.8.37). Catalysed by alpha-D-ribose 1-methylphosphonate 5-triphosphate synthase subunit PhnL: B6K69_00025; alpha-D-ribose 1-methylphosphonate 5-triphosphate synthase subunit PhnI: B6K69_00005; alpha-D-ribose 1-methylphosphonate 5-triphosphate synthase subunit PhnH: B6K69_17270; alpha-D-ribose 1-methylphosphonate 5-triphosphate synthase subunit PhnG: B6K69_17265.
  alpha-D-Ribose 1-methylphosphonate 5-triphosphate <=> alpha-D-Ribose 1-methylphosphonate 5-phosphate. alpha-D-Ribose 1-methylphosphonate 5-triphosphate + H2O <=> alpha-D-Ribose 1-methylphosphonate 5-phosphate + Diphosphate (R10186, EC 3.6.1.63). Catalysed by alpha-D-ribose 1-methylphosphonate 5-triphosphate diphosphatase: B6K69_00040, B6K69_17230.
  alpha-D-Ribose 1-methylphosphonate 5-phosphate <=> alpha-D-Ribose 1,2-cyclic phosphate 5-phosphate. alpha-D-Ribose 1-methylphosphonate 5-phosphate + S-Adenosyl-L-methionine + Reduced acceptor <=> alpha-D-Ribose 1,2-cyclic phosphate 5-phosphate + Methane + L-Methionine + 5'-Deoxyadenosine + Acceptor (R10204, EC 4.7.1.1). Catalysed by alpha-D-ribose 1-methylphosphonate 5-phosphate C-P lyase: B6K69_00010.
  alpha-D-Ribose 1,2-cyclic phosphate 5-phosphate <=> D-Ribose 1,5-bisphosphate. alpha-D-Ribose 1,2-cyclic phosphate 5-phosphate + H2O <=> D-Ribose 1,5-bisphosphate (R10205, EC 3.1.4.55). Catalysed by phosphoribosyl 1,2-cyclic phosphate phosphodiesterase: B6K69_16890.
  D-Ribose 1,5-bisphosphate <=> 5-Phospho-alpha-D-ribose 1-diphosphate. D-Ribose 1,5-bisphosphate + ATP <=> 5-Phospho-alpha-D-ribose 1-diphosphate + ADP (R06836, EC 2.7.4.23). Catalysed by ribose 1,5-bisphosphokinase: B6K69_00030.
  (S)-Lactate <=> Lactoyl-CoA. Lactoyl-CoA + Propanoate <=> (S)-Lactate + Propanoyl-CoA (R01449, EC 2.8.3.1). Catalysed by propionate CoA-transferase: B6K69_13610.
  Pyruvate <=> (R)-Lactate. (R)-Lactate + 2 Ferricytochrome c <=> Pyruvate + 2 Ferrocytochrome c + 2 H+ (R00197, EC 1.1.2.4). Catalysed by D-lactate dehydrogenase (cytochrome): B6K69_03935.
  Pyruvate <=> Acetyl-CoA. Pyruvate + CoA + NAD+ <=> Acetyl-CoA + CO2 + NADH + H+ (R00209, EC 1.2.1.104). Catalysed by pyruvate dehydrogenase E1 component subunit alpha: B6K69_01095; pyruvate dehydrogenase E1 component subunit beta: B6K69_01090; dihydrolipoyl dehydrogenase: B6K69_02670, B6K69_07705; pyruvate dehydrogenase E2 component (dihydrolipoyllysine-residue acetyltransferase): B6K69_01085, B6K69_17285.
  Pyruvate <=> (S)-Lactate. (S)-Lactate + NAD+ <=> Pyruvate + NADH + H+ (R00703, EC 1.1.1.27). Catalysed by L-lactate dehydrogenase: B6K69_04015.
  Pyruvate <=> L-Cysteine. L-Cysteine + H2O <=> Hydrogen sulfide + Pyruvate + Ammonia (R00782, EC 4.4.1.1, 4.4.1.13). Catalysed by cystathionine gamma-lyase: B6K69_00160; cysteine-S-conjugate beta-lyase: B6K69_12595.
  L-Cystine <=> Thiocysteine. L-Cystine + H2O <=> Pyruvate + Ammonia + Thiocysteine (R02408, EC 4.4.1.1, 4.4.1.13). Catalysed by cystathionine gamma-lyase: B6K69_00160; cysteine-S-conjugate beta-lyase: B6K69_12595.
  L-Cysteate <=> 3-Sulfopyruvate. L-Cysteate + 2-Oxoglutarate <=> 3-Sulfopyruvate + L-Glutamate (R02433, EC 2.6.1.1). Catalysed by aspartate aminotransferase: B6K69_05315, B6K69_10535; aspartate aminotransferase: B6K69_08360.
  Pyruvate <=> D-Alanine. D-Alanine + 2-Oxoglutarate <=> Pyruvate + D-Glutamate (R01148, EC 2.6.1.21). Catalysed by D-alanine transaminase: B6K69_09765.
  D-Alanine <=> D-Alanyl-D-alanine. ATP + 2 D-Alanine <=> ADP + Orthophosphate + D-Alanyl-D-alanine (R01150, EC 6.3.2.4). Catalysed by D-alanine-D-alanine ligase: B6K69_03980.
  Pyruvate <=> D-Alanine. D-Amino acid + Pyruvate <=> 2-Oxo acid + D-Alanine (R01344, EC 2.6.1.21). Catalysed by D-alanine transaminase: B6K69_09765.
  Pyruvate <=> Mercaptopyruvate. Mercaptopyruvate + Thioredoxin <=> Hydrogen sulfide + Pyruvate + Thioredoxin disulfide (R03105, EC 2.8.1.2). Catalysed by thiosulfate/3-mercaptopyruvate sulfurtransferase: B6K69_08355.
  3-Sulfinylpyruvate <=> 3-Sulfino-L-alanine. 3-Sulfino-L-alanine + 2-Oxoglutarate <=> 3-Sulfinylpyruvate + L-Glutamate (R02619, EC 2.6.1.1). Catalysed by aspartate aminotransferase: B6K69_05315, B6K69_10535; aspartate aminotransferase: B6K69_08360.
  L-Cysteine + [Enzyme]-cysteine <=> [Enzyme]-S-sulfanylcysteine. [Enzyme]-cysteine + L-Cysteine <=> [Enzyme]-S-sulfanylcysteine + L-Alanine (R07460, EC 2.8.1.7). Catalysed by cysteine desulfurase: B6K69_02600, B6K69_06210.
  Sulfoacetaldehyde <=> Acetyl phosphate. Sulfoacetaldehyde + Orthophosphate <=> Acetyl phosphate + Sulfite (R05651, EC 2.3.3.15). Catalysed by sulfoacetaldehyde acetyltransferase: B6K69_03575.
  Taurine <=> Sulfoacetaldehyde. Taurine + Pyruvate <=> Sulfoacetaldehyde + L-Alanine (R05652, EC 2.6.1.77). Catalysed by taurine-pyruvate aminotransferase: B6K69_03585.
  Mercaptopyruvate <=> L-Cysteine. L-Cysteine + 2-Oxoglutarate <=> Mercaptopyruvate + Glutamate (R00896, EC 2.6.1.1). Catalysed by aspartate aminotransferase: B6K69_05315, B6K69_10535; aspartate aminotransferase: B6K69_08360.
  Phosphoenolpyruvate <=> Pyruvate. Nucleoside triphosphate + Pyruvate <=> NDP + Phosphoenolpyruvate (R02320, EC 2.7.1.40). Catalysed by pyruvate kinase: B6K69_09790, B6K69_17120.
  Glyoxylate <=> Glycolate. Glycolate + NAD+ <=> Glyoxylate + NADH + H+ (R00717, EC 1.1.1.26). Catalysed by glyoxylate reductase: B6K69_07040.
  2-Oxoglutarate <=> Succinyl-CoA. 2-Oxoglutarate + CoA + NAD+ <=> Succinyl-CoA + CO2 + NADH + H+ (R08549, EC 1.2.1.105). Catalysed by 2-oxoglutarate dehydrogenase E1 component: B6K69_07675; dihydrolipoyl dehydrogenase: B6K69_02670, B6K69_07705; 2-oxoglutarate dehydrogenase E2 component (dihydrolipoamide succinyltransferase): B6K69_07680.
  D-Glutamate <=> D-Glutamine. D-Glutamine + H2O <=> D-Glutamate + Ammonia (R01579, EC 3.5.1.2). Catalysed by phosphoribosylformylglycinamidine synthase subunit PurQ / glutaminase: B6K69_03930.
  Succinate semialdehyde <=> 2,4-Dihydroxyhept-2-enedioate. Succinate semialdehyde + Pyruvate <=> 2,4-Dihydroxyhept-2-enedioate (R01647, EC 4.1.2.52). Catalysed by 4-hydroxy-2-oxoheptanedioate aldolase: B6K69_05640, B6K69_14700.
  2-Methylpropanoyl-CoA <=> 2-Methylprop-2-enoyl-CoA. 2-Methylpropanoyl-CoA + Acceptor <=> 2-Methylprop-2-enoyl-CoA + Reduced acceptor (R02661, EC 1.3.8.7). Catalysed by acyl-CoA dehydrogenase: B6K69_06585.
  2-Methylprop-2-enoyl-CoA <=> (S)-3-Hydroxyisobutyryl-CoA. 2-Methylprop-2-enoyl-CoA + H2O <=> (S)-3-Hydroxyisobutyryl-CoA (R04224, EC 4.2.1.17). Catalysed by 3-hydroxyacyl-CoA dehydrogenase / enoyl-CoA hydratase / 3-hydroxybutyryl-CoA epimerase: B6K69_06785.
  (S)-3-Hydroxyisobutyrate <=> (S)-Methylmalonate semialdehyde. (S)-3-Hydroxyisobutyrate + NAD+ <=> (S)-Methylmalonate semialdehyde + NADH + H+ (R05066, EC 1.1.1.31). Catalysed by 3-hydroxyisobutyrate dehydrogenase: B6K69_00155.
  (S)-Methylmalonate semialdehyde <=> Propanoyl-CoA. (S)-Methylmalonate semialdehyde + CoA + NAD+ <=> Propanoyl-CoA + CO2 + NADH + H+ (R00935, EC 1.2.1.27). Catalysed by malonate-semialdehyde dehydrogenase (acetylating) / methylmalonate-semialdehyde dehydrogenase: B6K69_02335.
  (S)-Methylmalonate semialdehyde <=> Methylmalonate. (S)-Methylmalonate semialdehyde + NAD+ + H2O <=> Methylmalonate + NADH + H+ (R03869, EC 1.2.1.3). Catalysed by aldehyde dehydrogenase (NAD+): B6K69_00150, B6K69_09005, B6K69_13225, B6K69_16785.
  D-Phenylalanine <=> Phenylpyruvate. D-Phenylalanine + H2O + Quinone <=> Phenylpyruvate + Ammonia + Hydroquinone (R01374, EC 1.4.5.1). Catalysed by D-amino-acid dehydrogenase: B6K69_08980.
  D-Phenylalanine <=> Phenylpyruvate. D-Phenylalanine + 2-Oxoglutarate <=> Phenylpyruvate + D-Glutamate (R01582, EC 2.6.1.21). Catalysed by D-alanine transaminase: B6K69_09765.
  2-Phenylacetamide <=> Phenylacetic acid. 2-Phenylacetamide + H2O <=> Phenylacetic acid + Ammonia (R02540, EC 3.5.1.4). Catalysed by amidase: B6K69_05195, B6K69_05220.
  3-Fumarylpyruvate <=> Fumarate + Pyruvate. 3-Fumarylpyruvate + H2O <=> Fumarate + Pyruvate (R01085, EC 3.7.1.20). Catalysed by fumarylpyruvate hydrolase: B6K69_08205.
  L-Phenylalanine <=> 2-Phenylacetamide. L-Phenylalanine + Oxygen <=> 2-Phenylacetamide + CO2 (R00698, EC 1.11.1.21). Catalysed by catalase-peroxidase: B6K69_16145.
  L-Phenylalanine <=> Phenethylamine. L-Phenylalanine <=> Phenethylamine + CO2 (R00699, EC 4.1.1.28). Catalysed by aromatic-L-amino-acid/L-tryptophan decarboxylase: B6K69_02480.
  Mandelonitrile <=> Prunasin. Prunasin + H2O <=> Mandelonitrile + D-Glucose (R02558, EC 3.2.1.21). Catalysed by beta-glucosidase: B6K69_02430.
  Prunasin <=> Amygdalin. Prunasin + D-Glucose <=> Amygdalin + H2O (R02985, EC 3.2.1.21). Catalysed by beta-glucosidase: B6K69_02430.
  Quercetin <=> Isoquercitrin. Isoquercitrin + H2O <=> Quercetin + beta-D-Glucose (R13065, EC 3.2.1.21). Catalysed by beta-glucosidase: B6K69_02430.
  4-Coumaryl alcohol <=> p-Hydroxyphenyl lignin (R04007, EC 1.11.1.21). Catalysed by catalase-peroxidase: B6K69_16145.
  Coniferyl alcohol <=> Guaiacyl lignin (R02596, EC 1.11.1.21). Catalysed by catalase-peroxidase: B6K69_16145.
  Sinapyl alcohol <=> Syringyl lignin (R03919, EC 1.11.1.21). Catalysed by catalase-peroxidase: B6K69_16145.
  Itaconate <=> Itaconyl-CoA. ATP + Itaconate + CoA <=> ADP + Orthophosphate + Itaconyl-CoA (R02404, EC 6.2.1.5). Catalysed by succinyl-CoA synthetase alpha subunit: B6K69_07670; succinyl-CoA synthetase beta subunit: B6K69_07665.
  2-Deoxy-5-keto-D-gluconic acid 6-phosphate <=> 2-Deoxy-5-keto-D-gluconic acid. 2-Deoxy-5-keto-D-gluconic acid + ATP <=> 2-Deoxy-5-keto-D-gluconic acid 6-phosphate + ADP (R05661, EC 2.7.1.92). Catalysed by 5-dehydro-2-deoxygluconokinase: B6K69_00740.
  GTP <=> GMP. GTP + H2O <=> GMP + Diphosphate (R00426, EC 3.6.1.9). Catalysed by nucleoside triphosphate diphosphatase: B6K69_01780.
  GTP <=> Guanosine 3'-diphosphate 5'-triphosphate. ATP + GTP <=> AMP + Guanosine 3'-diphosphate 5'-triphosphate (R00429, EC 2.7.6.5). Catalysed by GTP diphosphokinase / guanosine-3',5'-bis(diphosphate) 3'-diphosphatase: B6K69_12680.
  Guanosine 3'-diphosphate 5'-triphosphate <=> Guanosine 3',5'-bis(diphosphate). Guanosine 3'-diphosphate 5'-triphosphate + H2O <=> Guanosine 3',5'-bis(diphosphate) + Orthophosphate (R03409, EC 3.6.1.11, 3.6.1.40). Catalysed by exopolyphosphatase / guanosine-5'-triphosphate,3'-diphosphate pyrophosphatase: B6K69_01340, B6K69_16505.
  Guanosine 3',5'-bis(diphosphate) <=> GDP. Guanosine 3',5'-bis(diphosphate) + H2O <=> GDP + Diphosphate (R00336, EC 3.1.7.2). Catalysed by GTP diphosphokinase / guanosine-3',5'-bis(diphosphate) 3'-diphosphatase: B6K69_12680.
  GDP <=> GTP. GTP + Pyruvate <=> GDP + Phosphoenolpyruvate (R00430, EC 2.7.1.40). Catalysed by pyruvate kinase: B6K69_09790, B6K69_17120.
  Guanine <=> GMP. GMP + Diphosphate <=> Guanine + 5-Phospho-alpha-D-ribose 1-diphosphate (R01229, EC 2.4.2.22, 2.4.2.8). Catalysed by hypoxanthine phosphoribosyltransferase: B6K69_02180; xanthine phosphoribosyltransferase: B6K69_04685.
  Xanthine <=> Xanthosine 5'-phosphate. Xanthosine 5'-phosphate + Diphosphate <=> Xanthine + 5-Phospho-alpha-D-ribose 1-diphosphate (R02142, EC 2.4.2.22, 2.4.2.8). Catalysed by hypoxanthine phosphoribosyltransferase: B6K69_02180; xanthine phosphoribosyltransferase: B6K69_04685.
  Xanthosine 5'-phosphate <=> Xanthosine. Xanthosine 5'-phosphate + H2O <=> Xanthosine + Orthophosphate (R02719, EC 3.1.3.5). Catalysed by 5'/3'-nucleotidase: B6K69_02830; 5'-nucleotidase / UDP-sugar diphosphatase: B6K69_07485.
  Xanthosine <=> Xanthine. Xanthosine + Orthophosphate <=> Xanthine + alpha-D-Ribose 1-phosphate (R02297, EC 2.4.2.1). Catalysed by purine-nucleoside phosphorylase: B6K69_06965; purine-nucleoside phosphorylase: B6K69_07545.
  dGTP <=> dGMP. dGTP + H2O <=> dGMP + Diphosphate (R01855, EC 3.6.1.-). Catalysed by XTP/dITP diphosphohydrolase: B6K69_10870.
  dGTP <=> Deoxyguanosine. dGTP + H2O <=> Deoxyguanosine + Triphosphate (R01856, EC 3.1.5.1). Catalysed by dGTPase: B6K69_00635.
  Deoxyguanosine <=> dGMP. dGMP + H2O <=> Deoxyguanosine + Orthophosphate (R01968, EC 3.1.3.5, 3.1.3.89). Catalysed by 5'/3'-nucleotidase: B6K69_02830; 5'-nucleotidase: B6K69_10335; 5'-nucleotidase / UDP-sugar diphosphatase: B6K69_07485.
  Deoxyguanosine <=> Guanine. Deoxyguanosine + Orthophosphate <=> Guanine + 2-Deoxy-D-ribose 1-phosphate (R01969, EC 2.4.2.1). Catalysed by purine-nucleoside phosphorylase: B6K69_06965; purine-nucleoside phosphorylase: B6K69_07545.
  Folinic acid <=> 5,10-Methenyltetrahydrofolate. ATP + Folinic acid + H+ <=> ADP + Orthophosphate + 5,10-Methenyltetrahydrofolate (R02301, EC 6.3.3.2). Catalysed by 5-formyltetrahydrofolate cyclo-ligase: B6K69_05795.
  Tetrahydrofolate <=> 10-Formyltetrahydrofolate. L-Methionyl-tRNA + 10-Formyltetrahydrofolate <=> Tetrahydrofolate + N-Formylmethionyl-tRNA (R03940, EC 2.1.2.9). Catalysed by methionyl-tRNA formyltransferase: B6K69_12615.
  Tetrahydrofolate <=> 5,10-Methenyltetrahydrofolate. 5'-Phosphoribosylglycinamide + 5,10-Methenyltetrahydrofolate + H2O <=> 5'-Phosphoribosyl-N-formylglycinamide + Tetrahydrofolate (R04326, EC 2.1.2.2). Catalysed by phosphoribosylglycinamide formyltransferase 1: B6K69_04985.
  L-Methionine <=> Methanethiol. O-Acetyl-L-homoserine + Methanethiol <=> L-Methionine + Acetate (R00651, EC 2.5.1.49). Catalysed by O-acetylhomoserine (thiol)-lyase: B6K69_13420, B6K69_15490.
  Thiosulfate <=> Sulfite. Thiosulfate + Cyanide ion <=> Sulfite + Thiocyanate (R01931, EC 2.8.1.1). Catalysed by thiosulfate/3-mercaptopyruvate sulfurtransferase: B6K69_08355.
  AMP <=> Adenine. AMP + H2O <=> Adenine + D-Ribose 5-phosphate (R00182, EC 3.2.2.4). Catalysed by AMP nucleosidase: B6K69_09625.
  Adenosine <=> Adenine. Adenosine + Orthophosphate <=> Adenine + alpha-D-Ribose 1-phosphate (R01561, EC 2.4.2.1). Catalysed by purine-nucleoside phosphorylase: B6K69_06965; purine-nucleoside phosphorylase: B6K69_07545; purine-nucleoside/S-methyl-5'-thioadenosine phosphorylase / adenosine deaminase: B6K69_08430.
  AMP <=> Adenine. AMP + Diphosphate <=> Adenine + 5-Phospho-alpha-D-ribose 1-diphosphate (R00190, EC 2.4.2.7). Catalysed by adenine phosphoribosyltransferase: B6K69_05330.
  ATP <=> AMP. ATP + H2O <=> AMP + Diphosphate (R00087, EC 3.6.1.9). Catalysed by nucleoside triphosphate diphosphatase: B6K69_01780.
  dATP <=> dADP. dATP + Pyruvate <=> dADP + Phosphoenolpyruvate (R01138, EC 2.7.1.40). Catalysed by pyruvate kinase: B6K69_09790, B6K69_17120.
  dADP <=> dAMP. ATP + dAMP <=> ADP + dADP (R01547, EC 2.7.4.3). Catalysed by adenylate kinase: B6K69_07120, B6K69_08185.
  dAMP <=> Deoxyadenosine. dAMP + H2O <=> Deoxyadenosine + Orthophosphate (R02088, EC 3.1.3.5, 3.1.3.89). Catalysed by 5'/3'-nucleotidase: B6K69_02830; 5'-nucleotidase: B6K69_10335; 5'-nucleotidase / UDP-sugar diphosphatase: B6K69_07485.
  Deoxyadenosine <=> Deoxyinosine. Deoxyadenosine + H2O <=> Deoxyinosine + Ammonia (R02556, EC 3.5.4.4). Catalysed by adenosine deaminase: B6K69_14860.
  Deoxyadenosine <=> Adenine. Deoxyadenosine + Orthophosphate <=> Adenine + 2-Deoxy-D-ribose 1-phosphate (R02557, EC 2.4.2.1). Catalysed by purine-nucleoside phosphorylase: B6K69_06965; purine-nucleoside phosphorylase: B6K69_07545.
  Sulfite <=> Sulfate. Sulfite + Quinone + H2O <=> Sulfate + Hydroquinone (R11487, EC 1.8.5.6). Catalysed by sulfite dehydrogenase (quinone) subunit SoeA: B6K69_03560; sulfite dehydrogenase (quinone) subunit SoeB: B6K69_03555; sulfite dehydrogenase (quinone) subunit SoeC: B6K69_03550.
  L-Methionine <=> L-Methionine S-oxide. L-Methionine + Thioredoxin disulfide + H2O <=> L-Methionine S-oxide + Thioredoxin (R02025, EC 1.8.4.14). Catalysed by L-methionine (R)-S-oxide reductase: B6K69_11675.
  Cob(I)yrinate a,c diamide <=> Adenosyl cobyrinate a,c diamide. Cob(I)yrinate a,c diamide + ATP <=> Adenosyl cobyrinate a,c diamide + Triphosphate (R05220, EC 2.5.1.17). Catalysed by cob(I)alamin adenosyltransferase: B6K69_12825; cob(I)alamin adenosyltransferase: B6K69_04455.
  Phytyl diphosphate <=> Geranylgeranyl diphosphate. Geranylgeranyl diphosphate + 3 H+ + 3 NADPH <=> Phytyl diphosphate + 3 NADP+ (R02063, EC 1.3.1.83). Catalysed by geranylgeranyl diphosphate/geranylgeranyl-bacteriochlorophyllide a reductase: B6K69_03440.
  1-(5'-Phosphoribosyl)-5-amino-4-imidazolecarboxamide <=> 5-Amino-4-imidazolecarboxyamide. 1-(5'-Phosphoribosyl)-5-amino-4-imidazolecarboxamide + Diphosphate <=> 5-Amino-4-imidazolecarboxyamide + 5-Phospho-alpha-D-ribose 1-diphosphate (R04378, EC 2.4.2.7). Catalysed by adenine phosphoribosyltransferase: B6K69_05330.
  Hypoxanthine <=> Adenine. Adenine + H2O <=> Hypoxanthine + Ammonia (R01244, EC 3.5.4.2). Catalysed by adenine deaminase: B6K69_13300.
  Hypoxanthine <=> Deoxyinosine. Deoxyinosine + Orthophosphate <=> Hypoxanthine + 2-Deoxy-D-ribose 1-phosphate (R02748, EC 2.4.2.1). Catalysed by purine-nucleoside phosphorylase: B6K69_06965; purine-nucleoside phosphorylase: B6K69_07545.
  IMP <=> Hypoxanthine. IMP + Diphosphate <=> Hypoxanthine + 5-Phospho-alpha-D-ribose 1-diphosphate (R01132, EC 2.4.2.8). Catalysed by hypoxanthine phosphoribosyltransferase: B6K69_02180.
  all-trans-Neurosporene <=> Chloroxanthin. all-trans-Neurosporene + H2O <=> Chloroxanthin (R07532, EC 4.2.1.131). Catalysed by carotenoid 1,2-hydratase: B6K69_00165.
  Chloroxanthin <=> 3,4-Dihydrospheroidene. Chloroxanthin + S-Adenosyl-L-methionine <=> 3,4-Dihydrospheroidene + S-Adenosyl-L-homocysteine (R07533, EC 2.1.1.210). Catalysed by demethylspheroidene O-methyltransferase: B6K69_00180.
  Chloroxanthin <=> Demethylspheroidene (R07534, EC 1.3.99.27). Catalysed by 1-hydroxycarotenoid 3,4-desaturase: B6K69_00170.
  Demethylspheroidene <=> Spheroidene. Demethylspheroidene + S-Adenosyl-L-methionine <=> Spheroidene + S-Adenosyl-L-homocysteine (R07535, EC 2.1.1.210). Catalysed by demethylspheroidene O-methyltransferase: B6K69_00180.
  Spheroidene <=> Hydroxyspheroidene. Spheroidene + H2O <=> Hydroxyspheroidene (R07536, EC 4.2.1.131). Catalysed by carotenoid 1,2-hydratase: B6K69_00165.
  Hydroxyspheroidene <=> Hydroxyspheroidenone. Hydroxyspheroidene + 2 Oxygen + 4 Reduced ferredoxin + 4 H+ <=> Hydroxyspheroidenone + 3 H2O + 4 Oxidized ferredoxin (R07538, EC 1.14.15.9). Catalysed by spheroidene monooxygenase: B6K69_03415.
  Spheroidene <=> Spheroidenone. Spheroidene + 2 Oxygen + 4 Reduced ferredoxin + 4 H+ <=> Spheroidenone + 3 H2O + 4 Oxidized ferredoxin (R07537, EC 1.14.15.9). Catalysed by spheroidene monooxygenase: B6K69_03415.
  Spheroidenone <=> Hydroxyspheroidenone. Spheroidenone + H2O <=> Hydroxyspheroidenone (R07539, EC 4.2.1.131). Catalysed by carotenoid 1,2-hydratase: B6K69_00165.
  Dimethylallyl diphosphate <=> tRNA containing 6-isopentenyladenosine. Dimethylallyl diphosphate + tRNA adenine <=> Diphosphate + tRNA containing 6-isopentenyladenosine (R01122, EC 2.5.1.75). Catalysed by tRNA dimethylallyltransferase: B6K69_03150.
  3-Methyl-2-oxobutanoic acid <=> [Dihydrolipoyllysine-residue (2-methylpropanoyl)transferase] S-(2-methylpropanoyl)dihydrolipoyllysine. 3-Methyl-2-oxobutanoic acid + Enzyme N6-(lipoyl)lysine <=> [Dihydrolipoyllysine-residue (2-methylpropanoyl)transferase] S-(2-methylpropanoyl)dihydrolipoyllysine + CO2 (R01701, EC 1.2.4.4). Catalysed by 2-oxoisovalerate dehydrogenase E1 component: B6K69_10540, B6K69_17280.
  2-Oxobutanoate <=> 2-(alpha-Hydroxypropyl)thiamine diphosphate. 2-Oxobutanoate + Thiamin diphosphate <=> 2-(alpha-Hydroxypropyl)thiamine diphosphate + CO2 (R10996, EC 1.2.4.4). Catalysed by 2-oxoisovalerate dehydrogenase E1 component: B6K69_10540, B6K69_17280.
  2-(alpha-Hydroxypropyl)thiamine diphosphate <=> Enzyme N6-(S-propyldihydrolipoyl)lysine. 2-(alpha-Hydroxypropyl)thiamine diphosphate + Enzyme N6-(lipoyl)lysine <=> Enzyme N6-(S-propyldihydrolipoyl)lysine + Thiamin diphosphate (R10997, EC 1.2.4.4). Catalysed by 2-oxoisovalerate dehydrogenase E1 component: B6K69_10540, B6K69_17280.
  (S)-3-Methyl-2-oxopentanoic acid <=> [Dihydrolipoyllysine-residue (2-methylpropanoyl)transferase] S-(2-methylbutanoyl)dihydrolipoyllysine. (S)-3-Methyl-2-oxopentanoic acid + Enzyme N6-(lipoyl)lysine <=> [Dihydrolipoyllysine-residue (2-methylpropanoyl)transferase] S-(2-methylbutanoyl)dihydrolipoyllysine + CO2 (R04225, EC 1.2.4.4). Catalysed by 2-oxoisovalerate dehydrogenase E1 component: B6K69_10540, B6K69_17280.
  alpha-D-Glucose <=> D-Fructose (R00878, EC 5.3.1.5). Catalysed by xylose isomerase: B6K69_09590.
  D-Fructose <=> D-Fructose 6-phosphate. ATP + D-Fructose <=> ADP + D-Fructose 6-phosphate (R00760, EC 2.7.1.4). Catalysed by fructokinase: B6K69_14460.
  D-Fructose 1-phosphate <=> Glycerone phosphate. D-Fructose 1-phosphate <=> Glycerone phosphate + D-Glyceraldehyde (R02568, EC 4.1.2.13). Catalysed by fructose-bisphosphate aldolase, class I: B6K69_01105; fructose-bisphosphate aldolase, class II: B6K69_09500.
  D-Mannose <=> D-Mannose 6-phosphate. Protein N(pi)-phospho-L-histidine + D-Mannose <=> Protein histidine + D-Mannose 6-phosphate (R02630, EC 2.7.1.191). Catalysed by mannose PTS system EIIA component: B6K69_12790.
  alpha-D-Glucose <=> beta-D-Glucose (R01602, EC 5.1.3.3). Catalysed by aldose 1-epimerase: B6K69_06900.
  beta-D-Glucose <=> beta-D-Glucose 6-phosphate. ATP + beta-D-Glucose <=> ADP + beta-D-Glucose 6-phosphate (R01600, EC 2.7.1.2). Catalysed by glucokinase: B6K69_02435.
  CTP <=> CMP. CTP + H2O <=> CMP + Diphosphate (R00515, EC 3.6.1.9, 3.6.1.-). Catalysed by nucleoside triphosphate diphosphatase: B6K69_01780; nucleoside triphosphate pyrophosphatase: B6K69_10915, B6K69_15000.
  CMP <=> Cytidine. CMP + H2O <=> Cytidine + Orthophosphate (R00511, EC 3.1.3.5). Catalysed by 5'/3'-nucleotidase: B6K69_02830; 5'-nucleotidase / UDP-sugar diphosphatase: B6K69_07485.
  Cytidine <=> Uridine. Cytidine + H2O <=> Uridine + Ammonia (R01878, EC 3.5.4.5). Catalysed by cytidine deaminase: B6K69_14845.
  Uracil <=> Pseudouridine 5'-phosphate. Uracil + D-Ribose 5-phosphate <=> Pseudouridine 5'-phosphate + H2O (R01055, EC 4.2.1.70). Catalysed by pseudouridylate synthase: B6K69_02020.
  CDP <=> CMP. ATP + CMP <=> ADP + CDP (R00512, EC 2.7.4.25). Catalysed by CMP/dCMP kinase: B6K69_06515.
  dCTP <=> dUTP. dCTP + H2O <=> dUTP + Ammonia (R02325, EC 3.5.4.13). Catalysed by dCTP deaminase: B6K69_01270.
  dUDP <=> dUMP. ATP + dUMP <=> ADP + dUDP (R02098, EC 2.7.4.9). Catalysed by dTMP kinase: B6K69_16905.
  L-Lysine <=> (3S)-3,6-Diaminohexanoate (R00461, EC 5.4.3.2). Catalysed by lysine 2,3-aminomutase: B6K69_03020.
  D-Lysine <=> 6-Amino-2-oxohexanoate. D-Lysine + 2-Oxo acid <=> 6-Amino-2-oxohexanoate + D-Amino acid (R02851, EC 2.6.1.21). Catalysed by D-alanine transaminase: B6K69_09765.
  L-Serine <=> Dehydroalanine. L-Serine <=> Dehydroalanine + H2O (R00590, EC 4.3.1.17). Catalysed by L-serine dehydratase: B6K69_16430.
  L-Serine <=> 5,10-Methylenetetrahydromethanopterin. L-Serine + 5,6,7,8-Tetrahydromethanopterin <=> 5,10-Methylenetetrahydromethanopterin + Glycine + H2O (R09099, EC 2.1.2.1). Catalysed by glycine hydroxymethyltransferase: B6K69_07555, glyA.
  N-Acetyl-D-glucosamine <=> N-Acetyl-alpha-D-glucosamine 1-phosphate. N-Acetyl-D-glucosamine + ATP <=> N-Acetyl-alpha-D-glucosamine 1-phosphate + ADP (R08968, EC 2.7.1.162, 2.7.1.-). Catalysed by N-acetylmuramate 1-kinase: B6K69_10295.

This pathway is Metabolic pathways - Pseudogemmobacter blasticus.
KEGG pathway rbl01100
